One subsystem of MGYG000313469.gff (ParkinsonLab/ChickenGIT_modeling), a genome-scale metabolic model of an organism or community that the file does not name: 13 reactions and 2 genes.

reaction | equation | compartment | EC | gene rule | PMID
Ribulose Phosphate 3 Epimerase | L-ribulose-5-phosphate ⇌ L-Xylulose 5-phosphate | cytosol | 5.1.3.1 | MGYG000313469_10_18614_19264 | -
D-ribose-5-phosphate aldose-ketose-isomerase | ribose-5-phosphate ⇌ D-Ribulose5-phosphate | cytosol | 5.3.1.6 | - | -
D-Ribulose-5-phosphate 3-epimerase | D-Ribulose5-phosphate ⇌ D-Xylulose5-phosphate | cytosol | 5.1.3.1 | MGYG000313469_10_18614_19264 | -
D-Fructose 6-phosphate:D-glyceraldehyde-3-phosphate glycolaldehyde transferase | D-fructose-6-phosphate + Glyceraldehyde3-phosphate ⇌ D-Xylulose5-phosphate + D-Erythrose4-phosphate | cytosol | 2.2.1.1 | MGYG000313469_2_63221_65209 | -
Sedoheptulose-7-phosphate:D-glyceraldehyde-3-phosphate glycolaldehyde transferase | Glyceraldehyde3-phosphate + Sedoheptulose7-phosphate ⇌ ribose-5-phosphate + D-Xylulose5-phosphate | cytosol | 2.2.1.1 | MGYG000313469_2_63221_65209 | -
sedoheptulose-7-phosphate:D-glyceraldehyde-3-phosphate glycolaldehydetransferase | ribose-5-phosphate + Aminofructose 6-phosphate ⇌ Sedoheptulose7-phosphate + Iminoerythrose 4-phosphate | cytosol | 2.2.1.1 | MGYG000313469_2_63221_65209 | -
D-Sedoheptulose-7-phosphate:thiamin diphosphate glycolaldehydetransferase | Sedoheptulose7-phosphate + TPP ⇌ ribose-5-phosphate + 2-(1,2-Dihydroxyethyl)-TPP | cytosol | 2.2.1.1 | MGYG000313469_2_63221_65209 | -
D-xylulose-5-phosphate:thiamin diphosphate glycolaldehydetransferase | D-Xylulose5-phosphate + TPP ⇌ Glyceraldehyde3-phosphate + 2-(1,2-Dihydroxyethyl)-TPP | cytosol | 2.2.1.1 | MGYG000313469_2_63221_65209 | -
Sedoheptulose-7-phosphate:D-glyceraldehyde-3-phosphate glycolaldehyde transferase | Glyceraldehyde3-phosphate + Sedoheptulose7-phosphate ⇌ D-Xylulose5-phosphate + alpha-D-Ribose 5-phosphate | cytosol | 2.2.1.1 | MGYG000313469_2_63221_65209 | -
beta-D-Fructose 6-phosphate:D-glyceraldehyde-3-phosphate glycolaldehyde transferase | Glyceraldehyde3-phosphate + 6-O-phosphonato-beta-D-fructofuranose ⇌ D-Xylulose5-phosphate + D-Erythrose4-phosphate | cytosol | 2.2.1.1 | MGYG000313469_2_63221_65209 | -
D-ribose-5-phosphate aldose-ketose-isomerase | alpha-D-Ribose 5-phosphate ⇌ D-Ribulose5-phosphate | cytosol | 5.3.1.6 | - | -
sedoheptulose-7-phosphate:D-glyceraldehyde-3-phosphate glycolaldehydetransferase | Aminofructose 6-phosphate + alpha-D-Ribose 5-phosphate ⇌ Sedoheptulose7-phosphate + Iminoerythrose 4-phosphate | cytosol | 2.2.1.1 | MGYG000313469_2_63221_65209 | -
D-Sedoheptulose-7-phosphate:thiamin diphosphate glycolaldehydetransferase | Sedoheptulose7-phosphate + TPP ⇌ 2-(1,2-Dihydroxyethyl)-TPP + alpha-D-Ribose 5-phosphate | cytosol | 2.2.1.1 | MGYG000313469_2_63221_65209 | -

Genes: MGYG000313469_2_63221_65209, MGYG000313469_10_18614_19264

Subsystem: pentose phosphate pathway (non-oxidative branch)